Glycolysis/gluconeogenesis in Eubacterium hallii DSM 3353
Subsystem of AGORA2 Eubacterium hallii DSM 3353, a genome-scale metabolic model of Eubacterium hallii DSM 3353, version 2.01. It holds 26 reactions and 32 genes.

- Ethanol + NAD+ <=> Acetaldehyde + H+ + NADH in the cytosol. alcohol dehydrogenase (ethanol) (EC 1.1.1.1, 1.1.1.71), encoded by 411469.3.peg.465.
- D-Glycerate 2-phosphate <=> H2O + Phosphoenolpyruvate in the cytosol. Enolase (EC 4.2.1.11), encoded by 411469.3.1273_3.peg or 411469.3.2531_3.peg.
- ADP + H+ + Phosphoenolpyruvate => ATP + Pyruvate in the cytosol. Pyruvate Kinase (EC 2.7.1.40), encoded by 411469.3.2566_36.peg or 411469.3.2712_36.peg.
- L-lactate + NAD+ <=> H+ + NADH + Pyruvate in the cytosol. L-Lactate Dehydrogenase (EC 1.1.1.27), encoded by (411469.3.peg.107 and 411469.3.peg.2590) or (411469.3.peg.1841 and 411469.3.peg.1979).
- ATP + phosphate + Pyruvate => AMP + H+ + Phosphoenolpyruvate + Diphosphate in the cytosol. Pyruvate,phosphate dikinase. (EC 2.7.9.1), encoded by 411469.3.peg.446.
- ATP + D-Fructose 1-phosphate => ADP + D-Fructose 1,6-bisphosphate + H+ in the cytosol. fructose-1-phosphate kinase (EC 2.7.1.56), encoded by 411469.3.peg.2039.
- D-Fructose 1,6-bisphosphate <=> Dihydroxyacetone phosphate + Glyceraldehyde 3-phosphate in the cytosol. Fructose-Bisphosphate Aldolase (EC 4.1.2.13), encoded by 411469.3.1763_5.peg or 411469.3.1787_5.peg.
- Dihydroxyacetone phosphate <=> Glyceraldehyde 3-phosphate in the cytosol. Triose-Phosphate Isomerase (EC 5.3.1.1), encoded by 411469.3.2521_45.peg or 411469.3.502_45.peg.
- Glyceraldehyde 3-phosphate + NAD+ + phosphate <=> 3-Phospho-D-glyceroyl phosphate + H+ + NADH in the cytosol. Glyceraldehyde-3-Phosphate Dehydrogenase (EC 1.2.1.12, 1.2.1.59), encoded by 411469.3.2519_11.peg.
- 3-Phospho-D-glyceroyl phosphate + H2O => 3-Phospho-D-glycerate + H+ + phosphate in the cytosol. Acylphosphatase (EC 3.6.1.7), encoded by 411469.3.peg.993.
- 3-Phospho-D-glycerate + ATP <=> 3-Phospho-D-glyceroyl phosphate + ADP in the cytosol. Phosphoglycerate Kinase (EC 2.7.2.3), encoded by 411469.3.2520_30.peg.
- D-Glycerate 2-phosphate <=> 3-Phospho-D-glycerate in the cytosol. Phosphoglycerate Mutase (EC 5.4.2.1, 5.4.2.11, 5.4.2.12), encoded by 411469.3.1582_33.peg.
- D-Fructose 1,6-bisphosphate + H2O => D-Fructose 6-phosphate + phosphate in the cytosol. Fructose-Bisphosphatase (EC 3.1.3.11), encoded by 411469.3.1575_9.peg.
- beta-D-glucose 6-phosphate <=> D-Fructose 6-phosphate in the cytosol. beta-D-Glucose 6-phosphate ketol-isomerase (EC 5.3.1.9), encoded by 411469.3.peg.1584.
- ATP + D-Fructose 6-phosphate => ADP + D-Fructose 1,6-bisphosphate + H+ in the cytosol. Phosphofructokinase (EC 2.7.1.11), encoded by 411469.3.2023_22.peg or 411469.3.781_22.peg.
- D-Fructose 6-phosphate + Diphosphate => D-Fructose 1,6-bisphosphate + H+ + phosphate in the cytosol. Pyrophosphate--fructose 6-phosphate 1-phosphotransferase, beta subunit (EC 2.7.1.90), encoded by 411469.3.42_26.peg.
- D-Glucose 6-phosphate <=> D-Fructose 6-phosphate in the cytosol. Glucose-6-Phosphate Isomerase (EC 5.3.1.9), encoded by 411469.3.1584_27.peg.
- beta D-glucose <=> D-glucose in the cytosol. aldose 1-epimerase (glucose), reversible (EC 5.1.3.3), encoded by 411469.3.peg.1606.
- ATP + D-glucose => ADP + D-Glucose 6-phosphate + H+ in the cytosol. Hexokinase (D-Glucose:ATP) (EC 2.7.1.1, 2.7.1.2), encoded by 411469.3.peg.2427.
- D-Glucose 6-phosphate <=> beta-D-glucose 6-phosphate in the cytosol. alpha-D-Glucose 6-phosphate ketol-isomerase (EC 5.3.1.9), encoded by 411469.3.peg.1584.
- D-Glucose 1-phosphate <=> D-Glucose 6-phosphate in the cytosol. Phosphoglucomutase (EC 5.4.2.2, 5.4.2.5, 5.4.2.8), no gene assigned.
- ATP + D-Glucose 1-phosphate + H+ => ADP alpha-D-glucoside(2-) + Diphosphate in the cytosol. glucose-1-phosphate adenylyltransferase (EC 2.7.7.27), encoded by 411469.3.peg.2204 and 411469.3.peg.2205.
- ATP + beta D-glucose => ADP + beta-D-glucose 6-phosphate + H+ in the cytosol. ATPD-glucose 6-phosphotransferase (EC 2.7.1.1), encoded by 411469.3.peg.2427.
- S-Acetyldihydrolipoamide + CoA <=> Acetyl-CoA + dihydrolipoamide in the cytosol. pyruvate dehydrogenase (dihydrolipoamide) reversible (EC 2.3.1.12), no gene assigned.
- dihydrolipoamide + NAD+ => H+ + lipoamide + NADH in the cytosol. pyruvate dehydrogenase (dihydrolipoamide dehydrogenase) (EC 1.8.1.4), no gene assigned.
- ATP + D-Tagatose 6-phosphate => ADP + H+ + D-Tagatose 1,6-biphosphate in the cytosol. Phosphofructokinase (EC 2.7.1.11), encoded by 411469.3.peg.2023 or 411469.3.peg.2039 or 411469.3.peg.42 or 411469.3.peg.781.